Thiamine metabolism in Paenibacillus mucilaginosus (strain KNP414)
Subsystem of Path2Models BMID000000141518, a genome-scale metabolic model of Paenibacillus mucilaginosus (strain KNP414). It holds 16 reactions and 21 genes.
The model assigns no subsystems; reactions are grouped by the KEGG pathway of their KEGG reaction, so a group may be only a fragment of its pathway. Arrows are two-way because the pipeline did not curate directions.

1. ATP:thiamine-diphosphate phosphotransferase (MNXR55955_i), EC 2.7.4.15, 2.7.6.2
   Thiamin triphosphate + ADP ⇌ ATP + Thiamine diphosphate  (intracellular)
   Genes: KNP414_00480

2. ATP:thiamin-phosphate phosphotransferase (MNXR55959_i), EC 2.7.4.16
   ATP + thiamine(1+) monophosphate(2-) ⇌ ADP + Thiamine diphosphate  (intracellular)
   Genes: KNP414_07344 or MetaCyc_GJD1_7344_MONOMER

3. ATP:thiamine diphosphotransferase (MNXR59170_i), EC 2.7.6.2
   H(+) + AMP + Thiamine diphosphate ⇌ ATP + Thiamine  (intracellular)
   Genes: KNP414_00480

4. Thiamin hydrolase (MNXR59331_i), EC 3.5.99.2
   H2O + Thiamine ⇌ H(+) + 4-amino-5-hydroxymethyl-2-methylpyrimidine + 5-(2-hydroxyethyl)-4-methylthiazole  (intracellular)
   Genes: KNP414_06160 or KNP414_06564

5. R03472 (MNXR15334_i)
   4-amino-5-hydroxymethyl-2-methylpyrimidine ⇌ 5-amino-1-(5-phosphonato-D-ribosyl)imidazol-3-ium  (intracellular)
   Genes: KNP414_00466

6. ATP:4-amino-5-hydroxymethyl-2-methylpyrimidine 5-phosphotransferase (MNXR2985_i), EC 2.7.1.49
   H(+) + ADP + 4-amino-2-methyl-5-phosphonatomethylpyrimidine(2-) ⇌ ATP + 4-amino-5-hydroxymethyl-2-methylpyrimidine  (intracellular)
   Genes: KNP414_01517 or MetaCyc_GJD1_1517_MONOMER

7. ATP:4-methyl-5-(2-hydroxyethyl)-thiazole 2-phosphotransferase (MNXR2946_i), EC 2.7.1.50
   H(+) + ADP + 4-methyl-5-(2-phosphonatooxyethyl)thiazole(2-) ⇌ ATP + 5-(2-hydroxyethyl)-4-methylthiazole  (intracellular)
   Genes: KNP414_05433 or MetaCyc_GJD1_5433_MONOMER

8. Thiamin diphosphate phosphohydrolase (MNXR55934_i), EC 3.6.1.15
   H2O + Thiamine diphosphate ⇌ H(+) + thiamine(1+) monophosphate(2-) + phosphate  (intracellular)
   Genes: KNP414_07344

9. 2-methyl-4-amino-5-hydroxymethylpyrimidine-diphosphate:4-methyl-5-(2-phosphoethyl)-thiazole 2-methyl-4-aminopyridine-5-methenyltransferase (MNXR55960_i), EC 2.5.1.3
   H(+) + 2-Methyl-4-amino-5-hydroxymethylpyrimidine diphosphate + 4-methyl-5-(2-phosphonatooxyethyl)thiazole(2-) ⇌ diphosphate(3-) + thiamine(1+) monophosphate(2-)  (intracellular)
   Genes: KNP414_03922 or MetaCyc_GJD1_3922_MONOMER

10. Thiamin-triphosphate phosphohydrolase (MNXR55944_i), EC 3.6.1.28
   Thiamin triphosphate + H2O ⇌ H(+) + Thiamine diphosphate + phosphate  (intracellular)
   Genes: KNP414_00480

11. glycine oxidase (MNXR17317_i), EC 1.4.3.19
   2-iminoacetate ⇌ glycine  (intracellular)
   Genes: KNP414_01515

12. L-cysteine:[ThiI] sulfurtransferase (MNXR48815_i), EC 2.8.1.7
   L-cysteine zwitterion + [Enzyme]-cysteine ⇌ L-alanine zwitterion + [Enzyme]-S-sulfanylcysteine  (intracellular)
   Genes: KNP414_01106 or KNP414_04101 or KNP414_06383 or KNP414_07120

13. R07461 (MNXR17315_i)
   [Enzyme]-S-sulfanylcysteine + C15813 ⇌ C15814  (intracellular)
   Genes: KNP414_04100

14. ATP:4-amino-2-methyl-5-phosphomethylpyrimidine phosphotransferase (MNXR55840_i), EC 2.7.4.7
   2-Methyl-4-amino-5-hydroxymethylpyrimidine diphosphate + ADP ⇌ ATP + 4-amino-2-methyl-5-phosphonatomethylpyrimidine(2-)  (intracellular)
   Genes: KNP414_01517 or MetaCyc_GJD1_1517_MONOMER

15. 1-Deoxy-D-xylulose-5-phosphate pyruvate-lyase (carboxylating) (MNXR1819_i), EC 2.2.1.7
   H(+) + pyruvate + D-glyceraldehyde 3-phosphate ⇌ CO(2) + 1-deoxy-D-xylulose 5-phosphate(2-)  (intracellular)
   Genes: KNP414_02681 or MetaCyc_GJD1_2681_MONOMER

16. 2-(2-carboxy-4-methylthiazol-5-yl)ethyl phosphate isomerase (MNXR19154_i), EC 5.3.99.10
   2-(2-carboxy-4-methylthiazol-5-yl)ethyl phosphate ⇌ (R,Z)- 2-(2-carboxy-4-methylthiazol-5(2H)-ylidene)ethyl phosphate  (intracellular)
   Genes: MetaCyc_GJD1_1516_MONOMER

Genes: KNP414_00480, KNP414_07344, MetaCyc_GJD1_7344_MONOMER, KNP414_06160, KNP414_06564, KNP414_01515, KNP414_04100, KNP414_01106, KNP414_04101, KNP414_06383, KNP414_07120, KNP414_00466, KNP414_05433, MetaCyc_GJD1_5433_MONOMER, KNP414_01517, MetaCyc_GJD1_1517_MONOMER, KNP414_03922, MetaCyc_GJD1_3922_MONOMER, KNP414_02681, MetaCyc_GJD1_2681_MONOMER, MetaCyc_GJD1_1516_MONOMER